A KEGG organism pathway
Organism: Salmonella enterica subsp. enterica serovar Paratyphi B (Prokaryotes > Bacteria > Enterobacteria > Salmonella)
The steps and any description are KEGG's general ones. This genome's genes are matched to them by orthology.

Reactions
- 1-Hydroxymethylnaphthalene => 1-Naphthaldehyde. 1-Hydroxymethylnaphthalene + NAD+ <=> 1-Naphthaldehyde + NADH + H+ (R06917, EC 1.1.1.1). Catalysed by alcohol dehydrogenase: SPAB_05010; S-(hydroxymethyl)glutathione dehydrogenase / alcohol dehydrogenase: SPAB_01652; acetaldehyde dehydrogenase / alcohol dehydrogenase: SPAB_01493, SPAB_02687; alcohol dehydrogenase, propanol-preferring: SPAB_01731.
- (2-Naphthyl)methanol => 2-Naphthaldehyde. (2-Naphthyl)methanol + NAD+ <=> 2-Naphthaldehyde + NADH + H+ (R06927, EC 1.1.1.1). Catalysed by alcohol dehydrogenase: SPAB_05010; S-(hydroxymethyl)glutathione dehydrogenase / alcohol dehydrogenase: SPAB_01652; acetaldehyde dehydrogenase / alcohol dehydrogenase: SPAB_01493, SPAB_02687; alcohol dehydrogenase, propanol-preferring: SPAB_01731.

This pathway is Naphthalene degradation - Salmonella enterica subsp. enterica serovar Paratyphi B.
KEGG pathway spq00626
Class: Metabolism > Xenobiotics biodegradation and metabolism
